One subsystem of AGORA2 Comamonas aquatica DA1877, a genome-scale metabolic model of Comamonas aquatica DA1877, version 2.01: 10 reactions and 8 genes.

1. acyl-carrier protein synthase, EC 2.7.8.7
   apoprotein + CoA → acyl carrier protein + H+ + adenosine 3,5-bismonophosphate(4-)  (cytosol)
   Genes: AX13_RS03015

2. 3-methyl-2-oxobutanoate hydroxymethyltransferase, EC 2.1.2.11
   3-methyl-2-oxobutanoate + H2O + 5,10-Methylenetetrahydrofolate → 2-Dehydropantoate + 5,6,7,8-Tetrahydrofolate  (cytosol)
   Genes: AX13_RS11915

3. 2 dehydropantoate 2 reductase, EC 1.1.1.169
   2-Dehydropantoate + H+ + NADPH ⇌ NADP+ + (R)-Pantoate  (cytosol)
   Genes: AX13_RS07090

4. pantothenate synthase, EC 6.3.2.1
   beta-alanine + ATP + (R)-Pantoate → AMP + H+ + (R)-Pantothenate + Diphosphate  (cytosol)
   Genes: AX13_RS11920

5. Pantothenate Kinase, EC 2.7.1.33
   ATP + (R)-Pantothenate → D-4-Phosphopantothenate + ADP + H+  (cytosol)
   Genes: AX13_RS08750

6. Phosphopantothenate-Cysteine Ligase, EC 6.3.2.-, 6.3.2.5
   D-4-Phosphopantothenate + ATP + L-cysteine → N-((R)-4-Phosphopantothenoyl)-L-cysteine + AMP + H+ + Diphosphate  (cytosol)
   Genes: AX13_RS03755

7. Phosphopantothenoylcysteine Decarboxylase, EC 4.1.1.36
   N-((R)-4-Phosphopantothenoyl)-L-cysteine + H+ → CO2 + Pantetheine 4-phosphate  (cytosol)
   Genes: AX13_RS03755 and AX13_RS03755

8. Phosphopantetheine Adenylyltransferase (Ec 2.7.7.3)
   ATP + H+ + Pantetheine 4-phosphate → Dephospho-CoA + Diphosphate  (cytosol)
   Genes: AX13_RS06010

9. Dephospho Coenzyme A Kinase, EC 2.7.1.24
   ATP + Dephospho-CoA → ADP + CoA + H+  (cytosol)
   Genes: AX13_RS04215

10. (R)-4-Phosphopantothenate:L-Cysteine Ligase Ec:6.3.2.5
   D-4-Phosphopantothenate + CTP + L-cysteine → N-((R)-4-Phosphopantothenoyl)-L-cysteine + CMP + H+ + Diphosphate  (cytosol)
   Genes: AX13_RS03755

Genes: AX13_RS03015, AX13_RS04215, AX13_RS07090, AX13_RS11915, AX13_RS11920, AX13_RS08750, AX13_RS03755, AX13_RS06010

Subsystem: CoA synthesis